D-myo-inositol (3,4,5,6)-tetrakisphosphate biosynthesis in Phytophthora infestans
Subsystem of 16bestgem Phytophthora infestans, a genome-scale metabolic model of Phytophthora infestans. It holds 3 reactions and 5 genes.

1. ATP:1D-myo-inositol-1,3,4-trisphosphate 6-phosphotransferase (2.7.1.133-RXN)
   D-myo-inositol (1,3,4)-trisphosphate + ATP => H+ + D-myo-inositol (1,3,4,6)-tetrakisphosphate + ADP  (cytosol)
   Genes: (PITG_15924T0) or (PITG_12275T0 and PITG_12274T0) or (PITG_00299T0)

2. ATP:1D-myo-inositol-1,3,4,6-tetrakisphosphate 5-phosphotransferase (2.7.1.140-RXN)
   D-myo-inositol (1,3,4,6)-tetrakisphosphate + ATP => H+ + D-myo-inositol 1,3,4,5,6-pentakisphosphate + ADP  (cytosol)
   Genes: PITG_04822T0

3. ATP:1D-myo-inositol-3,4,5,6-tetrakisphosphate 1-phosphotransferase (2.7.1.134-RXN)
   D-myo-inositol (3,4,5,6)-tetrakisphosphate + ATP <=> H+ + D-myo-inositol 1,3,4,5,6-pentakisphosphate + ADP  (cytosol)
   Genes: PITG_12275T0 and PITG_12274T0